EMBL GEMs Eubacterium brachy ATCC 33089: Membrane Lipid Metabolism
Organism: Eubacterium brachy ATCC 33089
23 reactions and 6 genes.
The model file names no subsystems; reactions are grouped by the subsystem or pathway that their identifiers have in BiGG, VMH, KEGG or MetaCyc, so a group may be only a fragment of its pathway.

- 2 Acetyl-CoA <-> Acetoacetyl-CoA + CoA in the cytosol. Acetyl-CoA C-acetyltransferase (EC 2.3.1.9), no gene assigned.
- Acetyl-CoA + Hexanoyl-CoA (n-C6:0CoA) <-> 3-Oxooctanoyl-CoA + CoA in the cytosol. Acetyl-CoA C-acyltransferase (hexanoyl-CoA) (r) (EC 2.3.1.9), no gene assigned.
- 3-Oxooctanoyl-CoA + H+ + NADH <-> (S)-3-Hydroxyoctanoyl-CoA + NAD+ in the cytosol. 3-hydroxyacyl-CoA dehydrogenase (3-oxooctanoyl-CoA) (EC 1.1.1.35), no gene assigned.
- (S)-3-Hydroxyoctanoyl-CoA <-> H2O + Trans-Oct-2-enoyl-CoA in the cytosol. 3-hydroxyacyl-CoA dehydratase (3-hydroxyoctanoyl-CoA) (EC 4.2.1.74), no gene assigned.
- FAD + Octanoyl-CoA (n-C8:0CoA) <-> FADH2 + Trans-Oct-2-enoyl-CoA in the cytosol. Acyl-CoA dehydrogenase (octanoyl-CoA) (EC 1.3.99.3), encoded by WP_023152499.1.
- Acetyl-CoA + Octanoyl-CoA (n-C8:0CoA) <-> 3-Oxodecanoyl-CoA + CoA in the cytosol. Acetyl-CoA C-acyltransferase (octanoyl-CoA) (r) (EC 2.3.1.9), no gene assigned.
- 3-Oxodecanoyl-CoA + H+ + NADH <-> (S)-3-Hydroxydecanoyl-CoA + NAD+ in the cytosol. 3-hydroxyacyl-CoA dehydrogenase (3-oxodecanoyl-CoA) (EC 1.1.1.35), no gene assigned.
- (S)-3-Hydroxydecanoyl-CoA <-> Trans-Dec-2-enoyl-CoA + H2O in the cytosol. 3-hydroxyacyl-CoA dehydratase (3-hydroxydecanoyl-CoA) (EC 4.2.1.74), no gene assigned.
- Decanoyl-CoA (n-C10:0CoA) + FAD <-> Trans-Dec-2-enoyl-CoA + FADH2 in the cytosol. Acyl-CoA dehydrogenase (decanoyl-CoA) (EC 1.3.99.3), encoded by WP_023152499.1.
- Acetyl-CoA + ATP + Bicarbonate -> ADP + H+ + Malonyl-CoA + Phosphate in the cytosol. Acetyl-CoA carboxylase (EC 6.4.1.2), no gene assigned.
- Acyl carrier protein + Malonyl-CoA <-> CoA + Malonyl-[acyl-carrier protein] in the cytosol. Malonyl-CoA-ACP transacylase (EC 2.3.1.86), encoded by WP_023153147.1 and WP_023153188.1.
- Acetyl-ACP + H+ + Malonyl-[acyl-carrier protein] -> Acyl carrier protein + Acetoacetyl-ACP + CO2 in the cytosol. Beta-ketoacyl-ACP synthase (EC 2.3.1.86), encoded by WP_023153190.1.
- Acyl carrier protein + Acetyl-CoA <-> Acetyl-ACP + CoA in the cytosol. Acetyl-CoA ACP transacylase (EC 2.3.1.86), encoded by WP_023153190.1 or (WP_023153147.1 and WP_040467682.1).
- Acetyl-CoA + H+ + Malonyl-[acyl-carrier protein] -> Acetoacetyl-ACP + CO2 + CoA in the cytosol. Beta-ketoacyl-ACP synthase (2) (EC 2.3.1.180), encoded by WP_023153190.1 or WP_040467682.1.
- H+ + Malonyl-[acyl-carrier protein] -> Acetyl-ACP + CO2 in the cytosol. Malonyl-ACP decarboxylase (EC 4.1.1.87), encoded by WP_023153190.1.
- Butanoyl-CoA + FAD <-> Crotonoyl-CoA + FADH2 in the cytosol. Acyl-CoA dehydrogenase (butanoyl-CoA) (EC 1.3.99.3), encoded by WP_023152499.1 or WP_040467358.1.
- FAD + Hexanoyl-CoA (n-C6:0CoA) <-> FADH2 + Trans-Hex-2-enoyl-CoA in the cytosol. Acyl-CoA dehydrogenase (hexanoyl-CoA) (EC 1.3.99.3), encoded by WP_023152499.1 or WP_040467358.1.
- FAD + Tetradecanoyl-CoA (n-C14:0CoA) <-> FADH2 + Trans-Tetradec-2-enoyl-CoA in the cytosol. Acyl-CoA dehydrogenase (tetradecanoyl-CoA) (EC 1.3.99.3), encoded by WP_023152499.1.
- Tetradecenoyl-CoA (n-C14:1CoA) <-> Trans-Tetradec-2-enoyl-CoA in the cytosol. 3-cis-2-trans-enoyl-CoA isomerase (EC 5.3.3.8), no gene assigned.
- FAD + Palmitoyl-CoA (n-C16:0CoA) <-> FADH2 + Trans-Hexadec-2-enoyl-CoA in the cytosol. Acyl-CoA dehydrogenase (hexadecanoyl-CoA) (EC 1.3.99.3), encoded by WP_023152499.1.
- Hexadecenoyl-CoA (n-C16:1CoA) <-> Trans-Hexadec-2-enoyl-CoA in the cytosol. 3-cis-2-trans-enoyl-CoA isomerase (EC 5.3.3.8), no gene assigned.
- FAD + Stearoyl-CoA (n-C18:0CoA) <-> FADH2 + Trans-Octadec-2-enoyl-CoA in the cytosol. Acyl-CoA dehydrogenase (octadecanoyl-CoA), encoded by WP_023152499.1.
- Octadecenoyl-CoA (n-C18:1CoA) <-> Trans-Octadec-2-enoyl-CoA in the cytosol. 3-cis-2-trans-enoyl-CoA isomerase (EC 5.3.3.8), no gene assigned.

Genes: WP_023152499.1, WP_040467358.1, WP_023153190.1, WP_023153147.1, WP_040467682.1, WP_023153188.1